1262880.0 (lanl/friendlyNets): Fatty acid biosynthesis
Organism: Eubacterium sp. CAG:156
24 reactions and 12 genes.
The model file names no subsystems; reactions are grouped by the subsystem or pathway that their identifiers have in BiGG, VMH, KEGG or MetaCyc, so a group may be only a fragment of its pathway.

1. (3R)-3-Hydroxybutanoyl-[acyl-carrier-protein] hydro-lyase (rxn05334_c0), EC 2.3.1.85, 2.3.1.86, 4.2.1.58
   (R)-3-Hydroxyoctanoyl-[acyl-carrier protein] <=> (2E)-Octenoyl-[acp] + H2O  (cytosol)
   Genes: CDA28541.1

2. (3R)-3-Hydroxybutanoyl-[acyl-carrier-protein] hydro-lyase (rxn05329_c0), EC 4.2.1.58
   (R)-3-Hydroxybutanoyl-[acyl-carrier protein] <=> But-2-enoyl-[acyl-carrier protein] + H2O  (cytosol)
   Genes: CDA28541.1

3. (3R)-3-Hydroxypalmitoyl-[acyl-carrier-protein] hydro-lyase (rxn05335_c0), EC 2.3.1.85, 2.3.1.86, 4.2.1.59
   HMA <=> (2E)-Tetradecenoyl-[acp] + H2O  (cytosol)
   Genes: CDA28541.1

4. (3R)-3-Hydroxypalmitoyl-[acyl-carrier-protein]:NADP+ oxidoreductase (rxn05336_c0), EC 1.1.1.100, 2.3.1.85, 2.3.1.86
   R-3-hydroxypalmitoyl-acyl-carrierprotein- + NADP <=> 3-oxohexadecanoyl-acp + NADPH  (cytosol)
   Genes: CDA28544.1

5. (3R)-3-Hydroxydodecanoyl-[acyl-carrier-protein]:NADP+ oxidoreductase (rxn05340_c0), EC 1.1.1.100, 2.3.1.85, 2.3.1.86
   D-3-Hydroxydodecanoyl-[acp] + NADP <=> NADPH + 3-oxododecanoyl-acp  (cytosol)
   Genes: CDA28544.1

6. (3R)-3-Hydroxydecanoyl-[acyl-carrier-protein]:NADP+ oxidoreductase (rxn05338_c0), EC 1.1.1.100, 2.3.1.85, 2.3.1.86
   (R)-3-Hydroxydecanoyl-[acyl-carrier protein] + NADP <=> 3-oxodecanoyl-acp + NADPH + H+  (cytosol)
   Genes: CDA28544.1

7. (3R)-3-Hydroxyhexanoyl-[acyl-carrier-protein]:NADP+ oxidoreductase (rxn05337_c0), EC 1.1.1.100, 2.3.1.85, 2.3.1.86
   D-3-Hydroxyhexanoyl-[acp] + NADP <=> NADPH + 3-Oxohexanoyl-[acp]  (cytosol)
   Genes: CDA28544.1

8. (3R)-3-Hydroxybutanoyl-[acyl-carrier-protein] hydro-lyase (rxn05330_c0), EC 2.3.1.85, 2.3.1.86, 4.2.1.58
   D-3-Hydroxyhexanoyl-[acp] <=> (2E)-Hexenoyl-[acp] + H2O  (cytosol)
   Genes: CDA28541.1

9. (3R)-3-Hydroxybutanoyl-[acyl-carrier protein]:NADP+ oxidoreductase (rxn05339_c0), EC 1.1.1.100, 2.3.1.85, 2.3.1.86
   NADP + (R)-3-Hydroxybutanoyl-[acyl-carrier protein] <=> NADPH + Acetoacetyl-ACP  (cytosol)
   Genes: CDA28544.1

10. Palmitate:CoA ligase (AMP-forming) (rxn00947_c0), EC 6.2.1.3
   ATP + CoA + Palmitate => Palmitoyl-CoA + PPi + AMP + H+  (cytosol)
   Genes: CDA29779.1

11. (3R)-3-Hydroxytetradecanoyl-[acyl-carrier-protein]:NADP+ oxidoreductase (rxn05342_c0), EC 1.1.1.100, 2.3.1.85, 2.3.1.86
   NADP + HMA <=> NADPH + 3-oxotetradecanoyl-acp  (cytosol)
   Genes: CDA28544.1

12. (3R)-3-Hydroxybutanoyl-[acyl-carrier-protein] hydro-lyase (rxn05331_c0), EC 2.3.1.85, 2.3.1.86, 4.2.1.58
   D-3-Hydroxydodecanoyl-[acp] <=> (2E)-Dodecenoyl-[acp] + H2O  (cytosol)
   Genes: CDA28541.1

13. Acetyl-CoA:carbon-dioxide ligase (ADP-forming) (rxn00533_c0), EC 6.4.1.2
   ATP + Acetyl-CoA + H2CO3 => ADP + Phosphate + H+ + Malonyl-CoA  (cytosol)
   Genes: CDA28997.1 or CDA28539.1 or CDA28999.1 or CDA28997.1 or CDA28538.1

14. Malonyl-CoA:[acyl-carrier-protein] S-malonyltransferase (rxn05465_c0), EC 2.3.1.39, 2.3.1.85, 2.3.1.86
   H+ + Malonyl-CoA + ACP <=> CoA + Malonyl-acyl-carrierprotein-  (cytosol)
   Genes: CDA28547.1 or CDA29018.1 or CDA28545.1

15. butyryl-[acyl-carrier protein]:malonyl-[acyl-carrier-protein] C-acyltransferase (decarboxylating) (rxn05346_c0), EC 2.3.1.179, 2.3.1.180, 2.3.1.41
   Butyryl-ACP + Malonyl-acyl-carrierprotein- => 3-Oxohexanoyl-[acp] + CO2 + ACP  (cytosol)
   Genes: CDA28543.1

16. acetyl-CoA:[acyl-carrier-protein] S-acetyltransferase (rxn05349_c0), EC 2.3.1.179, 2.3.1.180, 2.3.1.38
   Acetyl-CoA + ACP <=> CoA + Acetyl-ACP  (cytosol)
   Genes: CDA28547.1 or CDA29018.1

17. Acyl-[acyl-carrier-protein]:malonyl-[acyl-carrier-protein] C-acyltransferase (decarboxylating) (rxn05347_c0), EC 2.3.1.179, 2.3.1.180, 2.3.1.41
   Acetyl-ACP + Malonyl-acyl-carrierprotein- => CO2 + Acetoacetyl-ACP + ACP  (cytosol)
   Genes: CDA28543.1

18. hexanoyl-[acyl-carrier protein]:malonyl-[acyl-carrier-protein] C-acyltransferase (decarboxylating) (rxn05350_c0), EC 2.3.1.179, 2.3.1.180, 2.3.1.41
   Hexanoyl-ACP + H+ + Malonyl-acyl-carrierprotein- => 3-oxooctanoyl-acp + CO2 + ACP  (cytosol)
   Genes: CDA28543.1

19. (3R)-3-Hydroxyoctanoyl-[acyl-carrier-protein]:NADP+ oxidoreductase (rxn05341_c0), EC 1.1.1.100, 2.3.1.85, 2.3.1.86
   NADP + (R)-3-Hydroxyoctanoyl-[acyl-carrier protein] <=> NADPH + H+ + 3-oxooctanoyl-acp  (cytosol)
   Genes: CDA28544.1

20. FabH (rxn08766_c0), EC 2.3.1.180
   Acetyl-CoA + Malonyl-acyl-carrierprotein- => Acetoacetyl-ACP + CoA + CO2  (cytosol)
   Genes: CDA29514.1

21. Decanoyl-[acyl-carrier protein]:malonyl-[acyl-carrier-protein] C-acyltransferase (decarboxylating) (rxn05348_c0), EC 2.3.1.179, 2.3.1.180, 2.3.1.41
   Decanoyl-ACP + Malonyl-acyl-carrierprotein- => 3-oxododecanoyl-acp + CO2 + ACP  (cytosol)
   Genes: CDA28543.1

22. dodecanoyl-[acyl-carrier-protein]:malonyl-[acyl-carrier-protein] C-acyltransferase (decarboxylating) (rxn05345_c0), EC 2.3.1.179, 2.3.1.180, 2.3.1.41
   Dodecanoyl-ACP + Malonyl-acyl-carrierprotein- => 3-oxotetradecanoyl-acp + CO2 + ACP  (cytosol)
   Genes: CDA28543.1

23. Tetradecanoyl-[acyl-carrier protein]:malonyl-[acyl-carrier-protein] C-acyltransferase (decarboxylating) (rxn05344_c0), EC 2.3.1.179, 2.3.1.180, 2.3.1.41
   Myristoyl-ACP + Malonyl-acyl-carrierprotein- => CO2 + 3-oxohexadecanoyl-acp + ACP  (cytosol)
   Genes: CDA28543.1

24. Octanoyl-[acyl-carrier protein]:malonyl-[acyl-carrier-protein] C-acyltransferase (decarboxylating) (rxn05343_c0), EC 2.3.1.179, 2.3.1.180, 2.3.1.41
   Octanoyl-ACP + Malonyl-acyl-carrierprotein- => CO2 + 3-oxodecanoyl-acp + ACP  (cytosol)
   Genes: CDA28543.1

Genes: CDA28541.1, CDA28543.1, CDA29514.1, CDA28544.1, CDA28547.1, CDA29018.1, CDA28545.1, CDA29779.1, CDA28997.1, CDA28539.1, CDA28999.1, CDA28538.1